Metabolic pathways - Nanorana parkeri (Xizang Plateau frog) (part 4 of 14)
KEGG pathway npr01100
Organism: Nanorana parkeri (Xizang Plateau frog) (Eukaryotes > Animals > Amphibians > Anura)
Derived from the reference map by orthology, which does not show that the pathway is active here.

Tetrahydrobiopterin biosynthesis, GTP => BH4 (module M00842, complete in this genome)
(5) 7,8-Dihydroneopterin 3'-triphosphate <=> 6-Pyruvoyltetrahydropterin. 7,8-Dihydroneopterin 3'-triphosphate <=> 6-Pyruvoyltetrahydropterin + Triphosphate (R04286, EC 4.2.3.12). Catalysed by 6-pyruvoyltetrahydropterin/6-carboxytetrahydropterin synthase: PTS (108795884).
(6) 6-Pyruvoyltetrahydropterin <=> Tetrahydrobiopterin. Tetrahydrobiopterin + 2 NADP+ <=> 6-Pyruvoyltetrahydropterin + 2 NADPH + 2 H+ (R08208, EC 1.1.1.153). Catalysed by sepiapterin reductase: 108790843, 108790847.

Pyrimidine deoxyribonucleotide biosynthesis, UDP => dTTP (module M00938, complete in this genome)
(1) UDP <=> dUDP. Reaction R02018 (RRM1, RRM2B, RRM2), as in step 7 of module M00053.
(2) dUDP <=> dUTP. Reaction R02331 (NME3, NME7, 108789170, NME6, NME4, AK9), as in step 8 of module M00053.
(3) dUTP <=> dUMP. dUTP + H2O <=> dUMP + Diphosphate (R02100, EC 3.6.1.23). Catalysed by dUTP diphosphatase: DUT (108799218).
(4) dUMP <=> dTMP. dUMP + 5,10-Methylenetetrahydrofolate <=> Dihydrofolate + dTMP (R02101, EC 2.1.1.45). Catalysed by thymidylate synthase: TYMS (108797179).
(5) dTMP <=> dTDP. ATP + dTMP <=> ADP + dTDP (R02094, EC 2.7.4.9). Catalysed by dTMP kinase: DTYMK (108793037).
(6) dTDP <=> dTTP. ATP + dTDP <=> ADP + dTTP (R02093, EC 2.7.4.6). Catalysed by nucleoside-diphosphate kinase: NME3, NME7, 108789170, NME6, NME4; adenylate/nucleoside-diphosphate kinase: AK9.

CMP-Neu5Ac/Neu5Gc biosynthesis, animals, UDP-GlcNAc => CMP-Neu5Ac => CMP-Neu5Gc (module M00955, complete in this genome)
(1) UDP-N-acetyl-alpha-D-glucosamine <=> N-Acetyl-D-mannosamine. UDP-N-acetyl-alpha-D-glucosamine + H2O <=> N-Acetyl-D-mannosamine + UDP (R00414, EC 3.2.1.183). Catalysed by bifunctional UDP-N-acetylglucosamine 2-epimerase / N-acetylmannosamine kinase: GNE (108783774).
(2) N-Acetyl-D-mannosamine <=> N-Acetyl-D-mannosamine 6-phosphate. ATP + N-Acetyl-D-mannosamine <=> ADP + N-Acetyl-D-mannosamine 6-phosphate (R02705, EC 2.7.1.60). Catalysed by bifunctional UDP-N-acetylglucosamine 2-epimerase / N-acetylmannosamine kinase: GNE.
(3) N-Acetyl-D-mannosamine 6-phosphate <=> N-Acetylneuraminate 9-phosphate. N-Acetylneuraminate 9-phosphate + Orthophosphate <=> N-Acetyl-D-mannosamine 6-phosphate + Phosphoenolpyruvate + H2O (R04435, EC 2.5.1.56, 2.5.1.57). Catalysed by sialic acid synthase: NANS (108783786).
(4) N-Acetylneuraminate 9-phosphate <=> N-Acetylneuraminate. N-Acetylneuraminate 9-phosphate + H2O <=> N-Acetylneuraminate + Orthophosphate (R01805, EC 3.1.3.29). Catalysed by N-acylneuraminate-9-phosphatase: NANP (108801139).
(5) N-Acetylneuraminate <=> CMP-N-acetylneuraminate. CTP + N-Acetylneuraminate <=> Diphosphate + CMP-N-acetylneuraminate (R01117, EC 2.7.7.43). Catalysed by N-acylneuraminate/3-deoxy-D-glycero-D-galacto-nononate cytidylyltransferase: CMAS (108789878).
(6) CMP-N-acetylneuraminate <=> CMP-N-glycoloylneuraminate. CMP-N-acetylneuraminate + 2 Ferrocytochrome b5 + Oxygen + 2 H+ <=> CMP-N-glycoloylneuraminate + 2 Ferricytochrome b5 + H2O (R01115, EC 1.14.18.2). Catalysed by CMP-N-acetylneuraminate monooxygenase: 108786896.

Urea cycle (module M00029, complete in this genome)
(1) Ammonia <=> Carbamoyl phosphate. 2 ATP + Ammonia + CO2 + H2O <=> 2 ADP + Orthophosphate + Carbamoyl phosphate (R00149, EC 6.3.4.16). Catalysed by carbamoyl-phosphate synthase (ammonia): CPS1 (108794421).
(2) Carbamoyl phosphate + L-Ornithine <=> L-Citrulline. Carbamoyl phosphate + L-Ornithine <=> Orthophosphate + L-Citrulline (R01398, EC 2.1.3.3). Catalysed by ornithine carbamoyltransferase: OTC (108784647).
(3) L-Citrulline + L-Aspartate <=> N-(L-Arginino)succinate. ATP + L-Citrulline + L-Aspartate <=> AMP + Diphosphate + N-(L-Arginino)succinate (R01954, EC 6.3.4.5). Catalysed by argininosuccinate synthase: ASS1 (108788699).
(4) N-(L-Arginino)succinate <=> L-Arginine + Fumarate. N-(L-Arginino)succinate <=> Fumarate + L-Arginine (R01086, EC 4.3.2.1). Catalysed by argininosuccinate lyase: ASL (108787288).
(5) L-Arginine <=> L-Ornithine + Urea. L-Arginine + H2O <=> L-Ornithine + Urea (R00551, EC 3.5.3.1). Catalysed by arginase: ARG2 (108794160), ARG1 (108796227).

Guanine ribonucleotide biosynthesis, IMP => GDP,GTP (module M00050, complete in this genome)
(1) IMP <=> Xanthosine 5'-phosphate. IMP + NAD+ + H2O <=> Xanthosine 5'-phosphate + NADH + H+ (R01130, EC 1.1.1.205). Catalysed by IMP dehydrogenase: 108790473, IMPDH2 (108804408).
(2) Xanthosine 5'-phosphate <=> GMP. ATP + Xanthosine 5'-phosphate + Ammonia <=> AMP + Diphosphate + GMP (R01230, EC 6.3.5.2). Catalysed by GMP synthase (glutamine-hydrolysing): GMPS (108787468). Alternatively: ATP + Xanthosine 5'-phosphate + L-Glutamine + H2O <=> AMP + Diphosphate + GMP + L-Glutamate (R01231, EC 6.3.5.2). Catalysed by GMP synthase (glutamine-hydrolysing): GMPS.
(3) GMP <=> GDP. ATP + GMP <=> ADP + GDP (R00332, EC 2.7.4.8). Catalysed by guanylate kinase: GUK1 (108788791).
(4) GDP <=> GTP. ATP + GDP <=> ADP + GTP (R00330, EC 2.7.4.6). Catalysed by nucleoside-diphosphate kinase: NME3, NME7, 108789170, NME6, NME4; adenylate/nucleoside-diphosphate kinase: AK9.

Pyrimidine ribonucleotide biosynthesis, UMP => UDP/UTP,CDP/CTP (module M00052, complete in this genome)
(1) UMP <=> UDP. ATP + UMP <=> ADP + UDP (R00158, EC 2.7.4.14). Catalysed by UMP-CMP kinase: CMPK1 (108784266); UMP-CMP kinase 2, mitochondrial: CMPK2 (108788005).
(2) UDP <=> UTP. ATP + UDP <=> ADP + UTP (R00156, EC 2.7.4.6). Catalysed by nucleoside-diphosphate kinase: NME3, NME7, 108789170, NME6, NME4; adenylate/nucleoside-diphosphate kinase: AK9.
(3) UTP <=> CTP. ATP + UTP + Ammonia <=> ADP + Orthophosphate + CTP (R00571, EC 6.3.4.2). Catalysed by CTP synthase: 108786633. Alternatively: ATP + UTP + L-Glutamine + H2O <=> ADP + Orthophosphate + CTP + L-Glutamate (R00573, EC 6.3.4.2). Catalysed by CTP synthase: 108786633.
(4) CTP <=> CDP. ATP + CDP <=> ADP + CTP (R00570, EC 2.7.4.6). Catalysed by nucleoside-diphosphate kinase: NME3, NME7, 108789170, NME6, NME4; adenylate/nucleoside-diphosphate kinase: AK9.

C1-unit interconversion, eukaryotes (module M00141, complete in this genome)
(1) Tetrahydrofolate <=> 5,10-Methylenetetrahydrofolate. 5,10-Methylenetetrahydrofolate + Glycine + H2O <=> Tetrahydrofolate + L-Serine (R00945, EC 2.1.2.1). Catalysed by glycine hydroxymethyltransferase: SHMT1 (108797673), SHMT2 (108797778).
(2) 5,10-Methylenetetrahydrofolate <=> 5,10-Methenyltetrahydrofolate. 5,10-Methylenetetrahydrofolate + NADP+ <=> 5,10-Methenyltetrahydrofolate + NADPH (R01220, EC 1.5.1.5). Catalysed by methylenetetrahydrofolate dehydrogenase (NADP+) / methenyltetrahydrofolate cyclohydrolase / formyltetrahydrofolate synthetase: MTHFD1 (108787125). Alternatively: 5,10-Methylenetetrahydrofolate + NAD+ <=> 5,10-Methenyltetrahydrofolate + NADH (R01218, EC 1.5.1.15). Catalysed by methylenetetrahydrofolate dehydrogenase(NAD+) / 5,10-methenyltetrahydrofolate cyclohydrolase: MTHFD2L (108784463), MTHFD2 (108793886).
(3) 5,10-Methenyltetrahydrofolate <=> 10-Formyltetrahydrofolate. 5,10-Methenyltetrahydrofolate + H2O <=> 10-Formyltetrahydrofolate + H+ (R01655, EC 3.5.4.9). Catalysed by methylenetetrahydrofolate dehydrogenase (NADP+) / methenyltetrahydrofolate cyclohydrolase / formyltetrahydrofolate synthetase: MTHFD1; methylenetetrahydrofolate dehydrogenase(NAD+) / 5,10-methenyltetrahydrofolate cyclohydrolase: MTHFD2L, MTHFD2.
(4) 10-Formyltetrahydrofolate <=> Tetrahydrofolate. Tetrahydrofolate + Formate + ATP <=> ADP + Orthophosphate + 10-Formyltetrahydrofolate (R00943, EC 6.3.4.3). Catalysed by methylenetetrahydrofolate dehydrogenase (NADP+) / methenyltetrahydrofolate cyclohydrolase / formyltetrahydrofolate synthetase: MTHFD1; monofunctional C1-tetrahydrofolate synthase, mitochondrial: MTHFD1L (108796152).

Coenzyme A biosynthesis, pantothenate => CoA (module M00120, complete in this genome)
(1) Pantothenate <=> D-4'-Phosphopantothenate. ATP + Pantothenate <=> ADP + D-4'-Phosphopantothenate (R03018, EC 2.7.1.33). Catalysed by type II pantothenate kinase: PANK3 (108791904), PANK1 (108792151), 108801916.
(2) D-4'-Phosphopantothenate <=> (R)-4'-Phosphopantothenoyl-L-cysteine. ATP + D-4'-Phosphopantothenate + L-Cysteine <=> AMP + Diphosphate + (R)-4'-Phosphopantothenoyl-L-cysteine (R04230, EC 6.3.2.51). Catalysed by phosphopantothenate---cysteine ligase (ATP): PPCS (108783951).
(3) (R)-4'-Phosphopantothenoyl-L-cysteine <=> Pantetheine 4'-phosphate. (R)-4'-Phosphopantothenoyl-L-cysteine <=> Pantetheine 4'-phosphate + CO2 (R03269, EC 4.1.1.36). Catalysed by phosphopantothenoylcysteine decarboxylase: PPCDC (108792707).
(4) Pantetheine 4'-phosphate <=> Dephospho-CoA. ATP + Pantetheine 4'-phosphate <=> Diphosphate + Dephospho-CoA (R03035, EC 2.7.7.3). Catalysed by phosphopantetheine adenylyltransferase / dephospho-CoA kinase: COASY (108799037).
(5) Dephospho-CoA <=> CoA. ATP + Dephospho-CoA <=> ADP + CoA (R00130, EC 2.7.1.24). Catalysed by phosphopantetheine adenylyltransferase / dephospho-CoA kinase: COASY.

Sphingosine biosynthesis (module M00099, complete in this genome)
(1) Palmitoyl-CoA <=> 3-Dehydrosphinganine. Palmitoyl-CoA + L-Serine <=> 3-Dehydrosphinganine + CoA + CO2 (R01281, EC 2.3.1.50). Catalysed by serine palmitoyltransferase: 108785611, 108785614, SPTLC1 (108787189).
(2) 3-Dehydrosphinganine <=> Sphinganine. Sphinganine + NADP+ <=> 3-Dehydrosphinganine + NADPH + H+ (R02978, EC 1.1.1.102). Catalysed by 3-dehydrosphinganine reductase: KDSR (108793662).
(3) Sphinganine <=> Dihydroceramide. Acyl-CoA + Sphinganine <=> CoA + Dihydroceramide (R06517, EC 2.3.1.291, 2.3.1.297, 2.3.1.298, 2.3.1.299). Catalysed by sphingoid base N-stearoyltransferase: CERS1 (108796582); sphingoid base N-palmitoyltransferase: CERS5 (108789979), CERS6 (108796981); very-long-chain ceramide synthase: CERS2 (108789800), 108792262; very-long-chain ceramide synthase / ultra-long-chain ceramide synthase: CERS3 (108790075).
(4) Dihydroceramide <=> N-Acylsphingosine. Dihydroceramide + 2 Ferrocytochrome b5 + Oxygen + 2 H+ <=> N-Acylsphingosine + 2 Ferricytochrome b5 + 2 H2O (R06519, EC 1.14.19.17). Catalysed by sphingolipid 4-desaturase/C4-monooxygenase: DEGS1 (108787065), 108791127, DEGS2 (108801754).
(5) N-Acylsphingosine <=> Sphingosine. N-Acylsphingosine + H2O <=> Fatty acid + Sphingosine (R01494, EC 3.5.1.23). Catalysed by alkaline ceramidase: ACER2 (108787343), ACER1 (108800207); acid ceramidase: ASAH1 (108785692); neutral ceramidase: 108794024, 108796882.

N-glycan precursor trimming (module M00073, complete in this genome)
(1) (Glc)3 (GlcNAc)2 (Man)9 (Asn)1 <=> (Glc)2 (GlcNAc)2 (Man)9 (Asn)1. H2O + G00009 <=> beta-D-Glucose + G00171 (R05979, EC 3.2.1.106). Catalysed by mannosyl-oligosaccharide glucosidase: 108796278, MOGS (108803080).
(2) (Glc)2 (GlcNAc)2 (Man)9 (Asn)1 <=> (Glc)1 (GlcNAc)2 (Man)9 (Asn)1. H2O + G00171 <=> D-Glucose + G00010 (R05980, EC 3.2.1.207). Catalysed by mannosyl-oligosaccharide alpha-1,3-glucosidase: GANAB (108794387).
(3) (Glc)1 (GlcNAc)2 (Man)9 (Asn)1 <=> (GlcNAc)2 (Man)9 (Asn)1. H2O + G00010 <=> D-Glucose + G00011 (R05981, EC 3.2.1.207). Catalysed by mannosyl-oligosaccharide alpha-1,3-glucosidase: GANAB.
(4) (GlcNAc)2 (Man)9 (Asn)1 <=> (GlcNAc)2 (Man)8 (Asn)1. H2O + G00011 <=> D-Mannose + G10694 (R06722, EC 3.2.1.209). Catalysed by endoplasmic reticulum Man9GlcNAc2 1,2-alpha-mannosidase: MAN1B1 (108797130).
(5) (GlcNAc)2 (Man)8 (Asn)1 <=> (GlcNAc)2 (Man)5 (Asn)1. G10694 + 3 H2O <=> G00012 + 3 D-Mannose (R12479, EC 3.2.1.113). Catalysed by mannosyl-oligosaccharide alpha-1,2-mannosidase: MAN1C1 (108788290), MAN1A1 (108792840), MAN1A2 (108797861).

Keratan sulfate degradation (module M00079, complete in this genome)
(1) Keratan sulfate <=> (Gal)2 (GlcNAc)2 (S)3. Reaction R07805. No gene is listed for this step.
(2) (Gal)2 (GlcNAc)2 (S)3 <=> (Gal)2 (GlcNAc)2 (S)2. G01945 + H2O <=> G01977 + Sulfate (R07806, EC 3.1.6.4). Catalysed by N-acetylgalactosamine-6-sulfatase: GALNS (108787709).
(3) (Gal)2 (GlcNAc)2 (S)2 <=> (Gal)1 (GlcNAc)2 (S)2. G01977 + H2O <=> G13073 + D-Galactose (R07807, EC 3.2.1.23). Catalysed by beta-galactosidase: GLB1 (108800723).
(4) (Gal)1 (GlcNAc)2 (S)2 <=> (Gal)1 (GlcNAc)2 (S)1. G13073 + H2O <=> G13074 + Sulfate (R07808, EC 3.1.6.14). Catalysed by N-acetylglucosamine-6-sulfatase: GNS.
(5) (Gal)1 (GlcNAc)2 (S)1 <=> (Gal)1 (GlcNAc)1 (S)1. G13074 + H2O <=> G01391 + N-Acetyl-D-glucosamine (R07809, EC 3.2.1.52). Catalysed by hexosaminidase: HEXB (108802148).
  Alternative to steps 4-5: (Gal)1 (GlcNAc)2 (S)2 <=> (Gal)1 (GlcNAc)1 (S)1. G13073 + H2O <=> G01391 + N-Acetyl-D-glucosamine 6-sulfate (R07810, EC 3.2.1.52). Catalysed by hexosaminidase: HEXB.

Molybdenum cofactor biosynthesis, GTP => molybdenum cofactor (module M00880, complete in this genome)
(1) GTP <=> (8S)-3',8-Cyclo-7,8-dihydroguanosine 5'-triphosphate. GTP + S-Adenosyl-L-methionine + Reduced acceptor <=> (8S)-3',8-Cyclo-7,8-dihydroguanosine 5'-triphosphate + 5'-Deoxyadenosine + L-Methionine + Acceptor (R09394, EC 4.1.99.22). Catalysed by GTP 3',8-cyclase / cyclic pyranopterin monophosphate synthase: MOCS1 (108789277).
(2) (8S)-3',8-Cyclo-7,8-dihydroguanosine 5'-triphosphate <=> Precursor Z. (8S)-3',8-Cyclo-7,8-dihydroguanosine 5'-triphosphate + H2O <=> Precursor Z + Diphosphate (R11372, EC 4.6.1.17). Catalysed by GTP 3',8-cyclase / cyclic pyranopterin monophosphate synthase: MOCS1.
(3) Precursor Z <=> Molybdopterin. Precursor Z + 2 Thiocarboxy-[sulfur-carrier protein] <=> Molybdopterin + 2 Sulfur-carrier protein (R09395, EC 2.8.1.12). Catalysed by molybdopterin synthase catalytic subunit: 108799981.
(4) Molybdopterin <=> Adenylated molybdopterin. ATP + Molybdopterin <=> Diphosphate + Adenylated molybdopterin (R09726, EC 2.7.7.75). Catalysed by gephyrin: GPHN (108799999).
(5) Adenylated molybdopterin <=> Molybdoenzyme molybdenum cofactor. Adenylated molybdopterin + Molybdate <=> Molybdoenzyme molybdenum cofactor + AMP + H2O (R09735, EC 2.10.1.1). Catalysed by gephyrin: GPHN.

Guanine ribonucleotide degradation, GMP => Urate (module M00959, complete in this genome)
(1) GMP <=> Guanosine. GMP + H2O <=> Guanosine + Orthophosphate (R01227, EC 3.1.3.5). Catalysed by 5'-nucleotidase: NT5C2, 108785585, 108788735, 108789789, NT5C1A, 108800641; 5'-nucleotidase: NT5E.
(2) Guanosine <=> Guanine. Guanosine + Orthophosphate <=> Guanine + alpha-D-Ribose 1-phosphate (R02147, EC 2.4.2.1). Catalysed by purine-nucleoside phosphorylase: 108787008, PNP; purine-nucleoside/S-methyl-5'-thioadenosine phosphorylase / adenosine deaminase: LACC1.
(3) Guanine <=> Xanthine. Guanine + H2O <=> Xanthine + Ammonia (R01676, EC 3.5.4.3). Catalysed by guanine deaminase: GDA (108791709).
(4) Xanthine <=> Urate. Reaction R02103 (XDH), as in step 7 of module M00958. Alternatively: Reaction R02107 (XDH), as in step 7 of module M00958.

Thyroid hormone biosynthesis, tyrosine => triiodothyronine/thyroxine (module M00043, complete in this genome)
(1) L-Tyrosine <=> 3-Iodo-L-tyrosine. Hydroiodic acid + 3-Iodo-L-tyrosine <=> Iodine + L-Tyrosine (R03539, EC 1.11.1.8). Catalysed by thyroid peroxidase: TPO (108789262).
(2) 3-Iodo-L-tyrosine <=> 3,5-Diiodo-L-tyrosine. Hydroiodic acid + 3,5-Diiodo-L-tyrosine <=> 3-Iodo-L-tyrosine + Iodine (R03973, EC 1.11.1.8). Catalysed by thyroid peroxidase: TPO.
(3) 3,5-Diiodo-L-tyrosine <=> Triiodothyronine. 3-Iodo-L-tyrosine + 3,5-Diiodo-L-tyrosine + Hydrogen peroxide <=> Triiodothyronine + Dehydroalanine + 2 H2O (R03953, EC 1.11.1.8). Catalysed by thyroid peroxidase: TPO.
(4) From the product of step 2: 3,5-Diiodo-L-tyrosine <=> Thyroxine. 2 3,5-Diiodo-L-tyrosine + Hydrogen peroxide <=> Thyroxine + Dehydroalanine + 2 H2O (R03208, EC 1.11.1.8). Catalysed by thyroid peroxidase: TPO.

Adenine ribonucleotide biosynthesis, IMP => ADP,ATP (module M00049, complete in this genome)
(1) IMP <=> N6-(1,2-Dicarboxyethyl)-AMP. GTP + IMP + L-Aspartate <=> GDP + Orthophosphate + N6-(1,2-Dicarboxyethyl)-AMP (R01135, EC 6.3.4.4). Catalysed by adenylosuccinate synthase: ADSS1 (108786797).
(2) N6-(1,2-Dicarboxyethyl)-AMP <=> AMP. N6-(1,2-Dicarboxyethyl)-AMP <=> Fumarate + AMP (R01083, EC 4.3.2.2). Catalysed by adenylosuccinate lyase: ADSL.
(3) AMP => ADP. ATP + AMP <=> 2 ADP (R00127, EC 2.7.4.3). Catalysed by adenylate kinase: AK7 (108786867), AK5 (108789782), AK4 (108792333), AK2 (108793535), AK8 (108794674), 108799339, AK1 (108799346); adenylate kinase: AK6 (108794211); adenylate/nucleoside-diphosphate kinase: AK9. Alternatively: Nucleoside triphosphate + AMP <=> NDP + ADP (R00333, EC 2.7.4.10). Catalysed by nucleoside-triphosphate--adenylate kinase: AK3 (108791539).
(4) ADP <=> ATP. ATP + NDP <=> ADP + Nucleoside triphosphate (R00331, EC 2.7.4.6). Catalysed by nucleoside-diphosphate kinase: NME3, NME7, 108789170, NME6, NME4; adenylate/nucleoside-diphosphate kinase: AK9.

Inositol phosphate metabolism, PI=> PIP2 => Ins(1,4,5)P3 => Ins(1,3,4,5)P4 (module M00130, complete in this genome)
(1) 1-Phosphatidyl-D-myo-inositol <=> 1-Phosphatidyl-1D-myo-inositol 4-phosphate. ATP + 1-Phosphatidyl-D-myo-inositol <=> ADP + 1-Phosphatidyl-1D-myo-inositol 4-phosphate (R03361, EC 2.7.1.67). Catalysed by phosphatidylinositol 4-kinase A: PI4KA (108794890); phosphatidylinositol 4-kinase type 2: PI4K2A (108787249), PI4K2B (108794990); phosphatidylinositol 4-kinase B: PI4KB (108795210).
(2) 1-Phosphatidyl-1D-myo-inositol 4-phosphate <=> 1-Phosphatidyl-D-myo-inositol 4,5-bisphosphate. ATP + 1-Phosphatidyl-1D-myo-inositol 4-phosphate <=> ADP + 1-Phosphatidyl-D-myo-inositol 4,5-bisphosphate (R03469, EC 2.7.1.68). Catalysed by 1-phosphatidylinositol-4-phosphate 5-kinase: PIP5K1B (108786375), PIP5K1C (108794327), PIP5K1A (108795209); phosphatidylinositol-4-phosphate 5-kinase-like protein 1: PIP5KL1 (108791358).
(3) 1-Phosphatidyl-D-myo-inositol 4,5-bisphosphate <=> D-myo-Inositol 1,4,5-trisphosphate. 1-Phosphatidyl-D-myo-inositol 4,5-bisphosphate + H2O <=> D-myo-Inositol 1,4,5-trisphosphate + 1,2-Diacyl-sn-glycerol (R03435, EC 3.1.4.11). Catalysed by phosphatidylinositol phospholipase C, gamma-1: PLCG1 (108786812), 108789042; phosphatidylinositol phospholipase C, delta: PLCD1 (108784616), PLCD3 (108785980); phosphatidylinositol phospholipase C, beta: PLCB2 (108789286), PLCB3 (108793965), PLCB4 (108795338), PLCB1 (108795563); phosphatidylinositol phospholipase C, gamma-2: PLCG2 (108786572); phosphatidylinositol phospholipase C, epsilon: PLCE1 (108792005); phosphatidylinositol phospholipase C, zeta: PLCZ1 (108791809); phosphatidylinositol phospholipase C, eta: PLCH1 (108787455), PLCH2 (108794139).
(4) D-myo-Inositol 1,4,5-trisphosphate <=> 1D-myo-Inositol 1,3,4,5-tetrakisphosphate. ATP + D-myo-Inositol 1,4,5-trisphosphate <=> ADP + 1D-myo-Inositol 1,3,4,5-tetrakisphosphate (R03433, EC 2.7.1.127). Catalysed by 1D-myo-inositol-triphosphate 3-kinase: ITPKC (108791942), ITPKB (108796873), 108799223.

Inositol phosphate metabolism, Ins(1,3,4,5)P4 => Ins(1,3,4)P3 => myo-inositol (module M00131, complete in this genome)
(1) 1D-myo-Inositol 1,3,4,5-tetrakisphosphate <=> 1D-myo-Inositol 1,3,4-trisphosphate. 1D-myo-Inositol 1,3,4,5-tetrakisphosphate + H2O <=> 1D-myo-Inositol 1,3,4-trisphosphate + Orthophosphate (R03430, EC 3.1.3.56). Catalysed by inositol polyphosphate 5-phosphatase INPP5A: INPP5A (108784796); inositol polyphosphate 5-phosphatase INPP5J/K: INPP5J (108786267), INPP5K (108801652).
(2) 1D-myo-Inositol 1,3,4-trisphosphate <=> D-myo-Inositol 3,4-bisphosphate. 1D-myo-Inositol 1,3,4-trisphosphate + H2O <=> D-myo-Inositol 3,4-bisphosphate + Orthophosphate (R03427, EC 3.1.3.57). Catalysed by inositol polyphosphate 1-phosphatase: 108786717, INPP1 (108786723).
(3) D-myo-Inositol 3,4-bisphosphate <=> 1D-myo-Inositol 3-phosphate. D-myo-Inositol 3,4-bisphosphate + H2O <=> 1D-myo-Inositol 3-phosphate + Orthophosphate (R04372, EC 3.1.3.66). Catalysed by inositol polyphosphate-4-phosphatase: INPP4A (108792572), INPP4B (108792603).
(4) 1D-myo-Inositol 3-phosphate <=> myo-Inositol. 1D-myo-Inositol 3-phosphate + H2O <=> myo-Inositol + Orthophosphate (R01187, EC 3.1.3.25). Catalysed by myo-inositol-1(or 4)-monophosphatase: IMPA2 (108787320), IMPA1 (108796501).

Glycosaminoglycan biosynthesis, linkage tetrasaccharide (module M00057, complete in this genome)
(1) [Protein]-L-serine <=> (Xyl)1 (Ser)1. UDP-D-xylose + [Protein]-L-serine <=> UDP + G00154 (R05925, EC 2.4.2.26). Catalysed by protein xylosyltransferase: XYLT2 (108796396), XYLT1 (108799804).
(2) (Xyl)1 (Ser)1 <=> (Gal)1 (Xyl)1 (Ser)1. UDP-D-galactose + G00154 <=> UDP + G00155 (R05926, EC 2.4.1.133). Catalysed by xylosylprotein 4-beta-galactosyltransferase: B4GALT7 (108798025).
(3) (Gal)1 (Xyl)1 (Ser)1 <=> (Gal)2 (Xyl)1 (Ser)1. UDP-D-galactose + G00155 <=> UDP + G00156 (R05927, EC 2.4.1.134). Catalysed by galactosylxylosylprotein 3-beta-galactosyltransferase: B3GALT6 (108784315).
(4) (Gal)2 (Xyl)1 (Ser)1 <=> (Gal)2 (GlcA)1 (Xyl)1 (Ser)1. UDP-D-glucuronate + G00156 <=> UDP + G00157 (R05928, EC 2.4.1.135). Catalysed by galactosylgalactosylxylosylprotein 3-beta-glucuronosyltransferase 3: B3GAT3 (108794145).

Melatonin biosynthesis, animals, tryptophan => serotonin => melatonin (module M00037, complete in this genome)
(1) L-Tryptophan <=> 5-Hydroxy-L-tryptophan. Tetrahydrobiopterin + L-Tryptophan + Oxygen <=> 5-Hydroxy-L-tryptophan + Dihydrobiopterin + H2O (R01814, EC 1.14.16.4). Catalysed by tryptophan 5-monooxygenase: TPH1 (108785999), TPH2 (108788312).
(2) 5-Hydroxy-L-tryptophan <=> Serotonin. 5-Hydroxy-L-tryptophan <=> Serotonin + CO2 (R02701, EC 4.1.1.28). Catalysed by aromatic-L-amino-acid/L-tryptophan decarboxylase: DDC (108788303).
(3) Serotonin <=> N-Acetylserotonin. Acetyl-CoA + Serotonin <=> CoA + N-Acetylserotonin (R02911, EC 2.3.1.87). Catalysed by arylalkylamine N-acetyltransferase: AANAT (108796857).
(4) N-Acetylserotonin <=> Melatonin. S-Adenosyl-L-methionine + N-Acetylserotonin <=> S-Adenosyl-L-homocysteine + Melatonin (R03130, EC 2.1.1.4). Catalysed by acetylserotonin O-methyltransferase: ASMT (108793182).

Catecholamine biosynthesis, tyrosine => dopamine => noradrenaline => adrenaline (module M00042, complete in this genome)
(1) L-Tyrosine <=> 3,4-Dihydroxy-L-phenylalanine. Tetrahydrobiopterin + L-Tyrosine + Oxygen <=> 3,4-Dihydroxy-L-phenylalanine + Dihydrobiopterin + H2O (R01815, EC 1.14.16.2). Catalysed by tyrosine 3-monooxygenase: 108789610, TH (108791996).
(2) 3,4-Dihydroxy-L-phenylalanine <=> Dopamine. 3,4-Dihydroxy-L-phenylalanine <=> Dopamine + CO2 (R02080, EC 4.1.1.28). Catalysed by aromatic-L-amino-acid/L-tryptophan decarboxylase: DDC.
(3) Dopamine <=> L-Noradrenaline. Dopamine + 2 Ascorbate + Oxygen <=> L-Noradrenaline + 2 Monodehydroascorbate + H2O (R02535, EC 1.14.17.1). Catalysed by dopamine beta-monooxygenase: DBH (108792841).
(4) L-Noradrenaline <=> L-Adrenaline. S-Adenosyl-L-methionine + L-Noradrenaline <=> S-Adenosyl-L-homocysteine + L-Adrenaline (R02533, EC 2.1.1.28). Catalysed by phenylethanolamine N-methyltransferase: PNMT (108792760).

Histidine degradation, histidine => N-formiminoglutamate => glutamate (module M00045, complete in this genome)
(1) L-Histidine <=> Urocanate. L-Histidine <=> Urocanate + Ammonia (R01168, EC 4.3.1.3). Catalysed by histidine ammonia-lyase: HAL (108792596).
(2) Urocanate <=> 4-Imidazolone-5-propanoate. 4-Imidazolone-5-propanoate <=> Urocanate + H2O (R02914, EC 4.2.1.49). Catalysed by urocanate hydratase: 108795910.
(3) 4-Imidazolone-5-propanoate <=> N-Formimino-L-glutamate. 4-Imidazolone-5-propanoate + H2O <=> N-Formimino-L-glutamate (R02288, EC 3.5.2.7). Catalysed by imidazolonepropionase: AMDHD1 (108792583).
(4) N-Formimino-L-glutamate <=> N-Formyl-L-glutamate. Reaction R02286. No gene is listed for this step.
(5) N-Formyl-L-glutamate <=> L-Glutamate. Reaction R00525. No gene is listed for this step.
  Alternative to steps 4-5: N-Formimino-L-glutamate <=> L-Glutamate. 5-Formiminotetrahydrofolate + L-Glutamate <=> Tetrahydrofolate + N-Formimino-L-glutamate (R02287, EC 2.1.2.5). Catalysed by glutamate formiminotransferase / formiminotetrahydrofolate cyclodeaminase: FTCD (108793615).

Glycine cleavage system (module M00621, complete in this genome)
(1) Glycine + Lipoylprotein <=> [Protein]-S8-aminomethyldihydrolipoyllysine + CO2 (R03425, EC 1.4.4.2). Catalysed by glycine cleavage system P protein (glycine dehydrogenase): GLDC (108793105).
(2) [Protein]-S8-aminomethyldihydrolipoyllysine + Tetrahydrofolate <=> Dihydrolipoylprotein + 5,10-Methylenetetrahydrofolate + Ammonia (R04125, EC 2.1.2.10). Catalysed by glycine cleavage system T protein (aminomethyltransferase): AMT (108803243).
(3) Dihydrolipoylprotein <=> Lipoylprotein. Dihydrolipoylprotein + NAD+ <=> Lipoylprotein + NADH + H+ (R03815, EC 1.8.1.4). Catalysed by dihydrolipoyl dehydrogenase: 108803439.
(4) From the substrate of step 2: Glycine + Tetrahydrofolate <=> Ammonia + 5,10-Methylenetetrahydrofolate. Glycine + Tetrahydrofolate + NAD+ <=> 5,10-Methylenetetrahydrofolate + Ammonia + CO2 + NADH + H+ (R01221, EC 1.4.1.27). Catalysed by glycine cleavage system P protein (glycine dehydrogenase): GLDC; dihydrolipoyl dehydrogenase: 108803439; glycine cleavage system T protein (aminomethyltransferase): AMT; glycine cleavage system H protein: GCSH (108786157).

Galactose degradation, Leloir pathway, galactose => alpha-D-glucose-1P (module M00632, complete in this genome)
(1) D-Galactose <=> alpha-D-Galactose (R10619, EC 5.1.3.3). Catalysed by aldose 1-epimerase: GALM (108792735).
(2) alpha-D-Galactose <=> alpha-D-Galactose 1-phosphate. ATP + alpha-D-Galactose <=> ADP + alpha-D-Galactose 1-phosphate (R01092, EC 2.7.1.6). Catalysed by galactokinase: GALK1 (108791147).
(3) alpha-D-Galactose 1-phosphate + UDP-glucose <=> UDP-alpha-D-galactose + D-Glucose 1-phosphate. UDP-glucose + alpha-D-Galactose 1-phosphate <=> D-Glucose 1-phosphate + UDP-alpha-D-galactose (R00955, EC 2.7.7.12). Catalysed by UDPglucose--hexose-1-phosphate uridylyltransferase: GALT (108795558).
(4) UDP-alpha-D-galactose <=> UDP-glucose. UDP-glucose <=> UDP-alpha-D-galactose (R00291, EC 5.1.3.2). Catalysed by UDP-glucose 4-epimerase: GALE (108793536).

Sulfoglycolipids biosynthesis, ceramide/1-alkyl-2-acylglycerol => sulfatide/seminolipid (module M00067, complete in this genome)
(1) N-Acylsphingosine <=> Galactosylceramide. UDP-alpha-D-galactose + N-Acylsphingosine <=> UDP + Galactosylceramide (R01500, EC 2.4.1.47). Catalysed by ceramide galactosyltransferase: UGT8 (108792209).
(2) Galactosylceramide <=> Sulfatide. 3'-Phosphoadenylyl sulfate + Galactosylceramide <=> Adenosine 3',5'-bisphosphate + Sulfatide (R04017, EC 2.8.2.11). Catalysed by galactosylceramide sulfotransferase: GAL3ST1 (108786252).
(3) New starting compound: 1-Alkyl-2-acylglycerol <=> Galactosyl-1-alkyl-2-acylglycerol. 1-Alkyl-2-acylglycerol + UDP-alpha-D-galactose <=> Galactosyl-1-alkyl-2-acylglycerol + UDP (R10804, EC 2.4.1.47). Catalysed by ceramide galactosyltransferase: UGT8.
(4) Galactosyl-1-alkyl-2-acylglycerol <=> Seminolipid. 3'-Phosphoadenylyl sulfate + Galactosyl-1-alkyl-2-acylglycerol <=> Adenosine 3',5'-bisphosphate + Seminolipid (R10805, EC 2.8.2.11). Catalysed by galactosylceramide sulfotransferase: GAL3ST1.

Dermatan sulfate degradation (module M00076, complete in this genome)
(1) Dermatan sulfate <=> (GalNAc)2 (GlcA)1 (LIdoA)1 (S)3. Reaction R07820. No gene is listed for this step.
(2) (GalNAc)2 (GlcA)1 (LIdoA)1 (S)3 <=> (GalNAc)2 (GlcA)1 (LIdoA)1 (S)2. G13041 + H2O <=> G13042 + Sulfate (R07821, EC 3.1.6.13). Catalysed by iduronate 2-sulfatase: IDS.
(3) (GalNAc)2 (GlcA)1 (LIdoA)1 (S)2 <=> (GalNAc)2 (GlcA)1 (S)2. G13042 + H2O <=> G12336 + L-Iduronic acid (R07822, EC 3.2.1.76). Catalysed by L-iduronidase: IDUA.
(4) (GalNAc)2 (GlcA)1 (S)2 <=> (GalNAc)2 (GlcA)1 (S)1. G12336 + H2O <=> G13043 + Sulfate (R07823, EC 3.1.6.12). Catalysed by arylsulfatase B: ARSB (108799973).
(5) (GalNAc)2 (GlcA)1 (S)1 <=> DWA-2. G13043 + H2O <=> DWA-2 + N-Acetylgalactosamine (R07824, EC 3.2.1.35). Catalysed by hyaluronoglucosaminidase: 108788019, 108800585, 108800589, 108800591, 108800592.

Fatty acid biosynthesis, initiation (module M00082, complete in this genome)
(1) Acetyl-CoA <=> Malonyl-CoA. ATP + Acetyl-CoA + HCO3- <=> ADP + Orthophosphate + Malonyl-CoA (R00742, EC 6.4.1.2). Catalysed by acetyl-CoA carboxylase / biotin carboxylase 2: ACACB (108790508); acetyl-CoA carboxylase / biotin carboxylase 1: ACACA (108787282).
(2) Malonyl-CoA <=> Malonyl-[acyl-carrier protein]. Malonyl-CoA + Acyl-carrier protein <=> CoA + Malonyl-[acyl-carrier protein] (R01626, EC 2.3.1.39, 2.3.1.85). Catalysed by [acyl-carrier-protein] S-malonyltransferase: MCAT (108784586); fatty acid synthase, animal type: FASN.
(3) From the substrate of step 1: Acetyl-CoA <=> Acetyl-[acyl-carrier protein]. Acetyl-CoA + Acyl-carrier protein <=> CoA + Acetyl-[acyl-carrier protein] (R01624, EC 2.3.1.85). Catalysed by fatty acid synthase, animal type: FASN.
(4) Acetyl-[acyl-carrier protein] + Malonyl-[acyl-carrier protein] <=> Acetoacetyl-[acp]. Reaction R04355 (FASN, OXSM), as in step 1 of module M00083.

Triacylglycerol biosynthesis (module M00089, complete in this genome)
(1) sn-Glycerol 3-phosphate <=> 1-Acyl-sn-glycerol 3-phosphate. sn-Glycerol 3-phosphate + Acyl-CoA <=> 1-Acyl-sn-glycerol 3-phosphate + CoA (R00851, EC 2.3.1.15). Catalysed by glycerol-3-phosphate O-acyltransferase 1/2: GPAT2 (108797678), GPAM (108802399); glycerol-3-phosphate O-acyltransferase 3/4: GPAT4 (108792828), GPAT3 (108794865).
